Triacylglycerol Synthesis in Homo sapiens
Subsystem of mcadre_results (LewisLabUCSD/iCHO3K), a genome-scale metabolic model of Homo sapiens. It holds 10 reactions and 23 genes.

1. glycerol-3-phosphate acyltransferase
   R total Coenzyme A + Glycerol 3-phosphate → lysophosphatidic acid (homo sapiens) + CoA  (cytosol)
   Genes: GPAM

2. 1-acylglycerol-3-phosphate O-acyltransferase 1
   R total 2 coenzyme A + lysophosphatidic acid (homo sapiens) → CoA + phosphatidic acid (homo sapiens)  (cytosol)
   Genes: (AGPAT2) or (GPAT4) or (AGPAT4) or (AGPAT3) or (AGPAT3) or (AGPAT5) or (AGPAT1)

3. phosphatidic acid phosphatase
   H2O + phosphatidic acid (homo sapiens) → diacylglycerol (homo sapiens) + Phosphate  (cytosol)
   Genes: (PLPP2) or (PLPP1) or (PLPP3) or (PLPP1)

4. diacylglycerol acyltransferase
   R total 3 Coenzyme A + diacylglycerol (homo sapiens) → CoA + triacylglycerol (homo sapiens)  (cytosol)
   Genes: (DGAT1) or (DGAT2)

5. lipase
   H2O + triacylglycerol (homo sapiens) → R total 3 position + diacylglycerol (homo sapiens) + H+  (cytosol)
   Genes: LPL

6. lipase
   diacylglycerol (homo sapiens) + H2O → R total + H+ + monoacylglycerol 2 (homo sapiens)  (cytosol)
   Genes: LPL

7. lipase
   H2O + monoacylglycerol 2 (homo sapiens) → R total 2 position + Glycerol + H+  (cytosol)
   Genes: (MGLL) or (MGLL)

8. monoacylglycerol acyltransferase
   R total Coenzyme A + monoacylglycerol 2 (homo sapiens) → CoA + diacylglycerol (homo sapiens)  (cytosol)
   Genes: (MOGAT1) or (MOGAT2)

9. phospholipase
   H2O + phosphatidylglycerol (homo sapiens) → 1 acyl phosphoglycerol + R total 2 position + H+  (extracellular space)
   Genes: PLA2G3

10. lipase
   H2O + triacylglycerol (homo sapiens) → R total 3 position + diacylglycerol (homo sapiens) + H+  (extracellular space)
   Genes: (LIPC) or (LIPG) or (PNLIPRP1) or (LIPF) or (PNLIPRP2) or (PNLIP)

Genes: AGPAT2, GPAT4, AGPAT4, AGPAT3, AGPAT5, AGPAT1, DGAT1, DGAT2, GPAM, LPL, MGLL, PLA2G3, LIPC, LIPG, PNLIPRP1, LIPF, PNLIPRP2, PNLIP, MOGAT1, MOGAT2, PLPP2, PLPP1, PLPP3